Model Exported from COBRA Toolbox (bnsb-lab-iith/NAViFluX): Riboflavin metabolism
Organism: an organism or community that the file does not name
13 reactions and 13 genes.

reaction | equation | compartment | EC | gene rule | PMID
R07281__cytop: D-Ribulose 5-phosphate => L-3,4-Dihydroxybutan-2-one 4-phosphate + Formate | D-Ribulose 5-phosphate → Formate + L-3,4-Dihydroxybutan-2-one 4-phosphate | cytosol | - | CNAG_02506 | -
R04457__cytop: 5-Amino-6-(1-D-ribitylamino)uracil + L-3,4-Dihydroxybutan-2-one 4-phosphate <=> 6,7-Dimethyl-8-(D-ribityl)lumazine + 2 H2O + Orthophosphate | 5-Amino-6-(1-D-ribitylamino)uracil + L-3,4-Dihydroxybutan-2-one 4-phosphate ⇌ 2 H2O + Orthophosphate + 6,7-Dimethyl-8-(D-ribityl)lumazine | cytosol | - | CNAG_05712 | -
R00066__cytop: 2 6,7-Dimethyl-8-(D-ribityl)lumazine => Riboflavin + 5-Amino-6-(1-D-ribitylamino)uracil | 2 6,7-Dimethyl-8-(D-ribityl)lumazine → Riboflavin + 5-Amino-6-(1-D-ribitylamino)uracil | cytosol | - | CNAG_03004 | -
R00549__cytop: ATP + Riboflavin <=> ADP + FMN | ATP + Riboflavin ⇌ ADP + FMN | cytosol | - | CNAG_02976 | -
R00548__cytop: FMN + H2O => Riboflavin + Orthophosphate | H2O + FMN → Orthophosphate + Riboflavin | cytosol | - | CNAG_03871 | -
R00161__cytop: ATP + FMN => Diphosphate + FAD | ATP + FMN → Diphosphate + FAD | cytosol | - | CNAG_07822 | -
R00160__cytop: FAD + H2O <=> AMP + FMN | H2O + FAD ⇌ AMP + FMN | cytosol | - | CNAG_00316 or CNAG_00317 or CNAG_05568 | -
R00425__cytop: GTP + 4 H2O => Formate + 2,5-Diamino-6-(5-phospho-D-ribosylamino)pyrimidin-4(3H)-one + 2 Orthophosphate | 4 H2O + GTP → 2 Orthophosphate + Formate + 2,5-Diamino-6-(5-phospho-D-ribosylamino)pyrimidin-4(3H)-one | cytosol | - | CNAG_00569 | -
R09375__cytop: 2,5-Diamino-6-(5-phospho-D-ribosylamino)pyrimidin-4(3H)-one + NADH + H+ <=> 2,5-Diamino-6-(5-phospho-D-ribitylamino)pyrimidin-4(3H)-one + NAD+ | NADH + H+ + 2,5-Diamino-6-(5-phospho-D-ribosylamino)pyrimidin-4(3H)-one ⇌ NAD+ + 2,5-Diamino-6-(5-phospho-D-ribitylamino)pyrimidin-4(3H)-one | cytosol | - | CNAG_00645 | -
R09377__cytop: H2O + 2,5-Diamino-6-(5-phospho-D-ribitylamino)pyrimidin-4(3H)-one <=> Ammonia + 5-Amino-6-(5'-phospho-D-ribitylamino)uracil | H2O + 2,5-Diamino-6-(5-phospho-D-ribitylamino)pyrimidin-4(3H)-one ⇌ Ammonia + 5-Amino-6-(5'-phospho-D-ribitylamino)uracil | cytosol | - | CNAG_01123 | -
R07280__cytop: H2O + 5-Amino-6-(5'-phospho-D-ribitylamino)uracil => Orthophosphate + 5-Amino-6-(1-D-ribitylamino)uracil | H2O + 5-Amino-6-(5'-phospho-D-ribitylamino)uracil → Orthophosphate + 5-Amino-6-(1-D-ribitylamino)uracil | cytosol | - | - | -
R09376__cytop: 2,5-Diamino-6-(5-phospho-D-ribosylamino)pyrimidin-4(3H)-one + NADPH + H+ <=> 2,5-Diamino-6-(5-phospho-D-ribitylamino)pyrimidin-4(3H)-one + NADP+ | NADPH + H+ + 2,5-Diamino-6-(5-phospho-D-ribosylamino)pyrimidin-4(3H)-one ⇌ NADP+ + 2,5-Diamino-6-(5-phospho-D-ribitylamino)pyrimidin-4(3H)-one | cytosol | - | CNAG_00645 | -
R11225__cytop: Dimethylallyl phosphate + Reduced FMN <=> Prenylated FMNH2 + Orthophosphate | Reduced FMN + Dimethylallyl phosphate ⇌ Orthophosphate + Prenylated FMNH2 | cytosol | - | CNAG_03518 | -

Genes: CNAG_00645, CNAG_02976, CNAG_03004, CNAG_02506, CNAG_03871, CNAG_07822, CNAG_00569, CNAG_05712, CNAG_03518, CNAG_01123, CNAG_00316, CNAG_00317, CNAG_05568